Carbon fixation in photosynthetic organisms in Mycobacterium sp. MOTT36Y
Subsystem of Path2Models BMID000000142754, a genome-scale metabolic model of Mycobacterium sp. MOTT36Y. It holds 19 reactions and 19 genes.
The model assigns no subsystems; reactions are grouped by the KEGG pathway of their KEGG reaction, so a group may be only a fragment of its pathway. Arrows are two-way because the pipeline did not curate directions.

reaction | equation | compartment | EC | gene rule | PMID
MNXR2184_i: D-fructose-1,6-bisphosphate D-glyceraldehyde-3-phosphate-lyase (glycerone-phosphate-forming) | D-fructofuranose 1,6-bisphosphate(4-) ⇌ D-glyceraldehyde 3-phosphate + glycerone phosphate | intracellular | 4.1.2.13 | W7S_23560 or W7S_25620 | -
MNXR2549_i: D-glyceraldehyde-3-phosphate:NAD+ oxidoreductase (phosphorylating) | H(+) + NADH(2-) + 3-phosphonato-D-glyceroyl phosphate(4-) ⇌ D-glyceraldehyde 3-phosphate + NAD(+) + phosphate | intracellular | 1.2.1.12, 1.2.1.13, 1.2.1.59 | W7S_16010 | -
MNXR5115_i: D-glyceraldehyde-3-phosphate aldose-ketose-isomerase | glycerone phosphate ⇌ D-glyceraldehyde 3-phosphate | intracellular | 5.3.1.1 | W7S_16000 | -
MNXR56324_i: Sedoheptulose-7-phosphate:D-glyceraldehyde-3-phosphate glycolaldehyde transferase | sedoheptulose 7-phosphate(2-) + D-glyceraldehyde 3-phosphate ⇌ D-xylulose 5-phosphate(2-) + D-ribose 5-phosphate | intracellular | 2.2.1.1 | W7S_15950 | -
MNXR55894_i: D-ribose-5-phosphate aldose-ketose-isomerase | D-ribulose 5-phosphate(2-) ⇌ D-ribose 5-phosphate | intracellular | 5.3.1.20, 5.3.1.6 | W7S_07510 | -
MNXR4653_i: D-Ribulose-5-phosphate 3-epimerase | D-xylulose 5-phosphate(2-) ⇌ D-ribulose 5-phosphate(2-) | intracellular | 5.1.3.1 | W7S_16120 | -
MNXR35646_i: D-Fructose 6-phosphate:D-glyceraldehyde-3-phosphate glycolaldehyde transferase | D-xylulose 5-phosphate(2-) + D-erythrose 4-phosphate(2-) ⇌ D-glyceraldehyde 3-phosphate + beta-D-fructofuranose 6-phosphate(2-) | intracellular | 2.2.1.1 | W7S_15950 | -
MNXR2550_i: D-glyceraldehyde-3-phosphate:NADP+ oxidoreductase (phosphorylating) | H(+) + 3-phosphonato-D-glyceroyl phosphate(4-) + NADPH ⇌ NADP(+) + D-glyceraldehyde 3-phosphate + phosphate | intracellular | 1.2.1.13, 1.2.1.59 | W7S_16010 | -
MNXR3468_i: (S)-malate:NADP+ oxidoreductase | H(+) + oxaloacetate + NADPH ⇌ NADP(+) + (S)-malate | intracellular | 1.1.1.299, 1.1.1.82 | W7S_06285 | -
MNXR3464_i: (S)-malate:NAD+ oxidoreductase | H(+) + NADH(2-) + oxaloacetate ⇌ NAD(+) + (S)-malate | intracellular | 1.1.1.299, 1.1.1.37, 1.1.1.38 | W7S_06285 | -
MNXR3470_i: (S)-malate:NAD+ oxidoreductase (decarboxylating) | NAD(+) + (S)-malate ⇌ NADH(2-) + CO(2) + pyruvate | intracellular | 1.1.1.38, 1.1.1.39, 1.1.1.40, 4.1.1.3 | W7S_06290 or W7S_09300 | -
MNXR4381_i: phosphate:oxaloacetate carboxy-lyase (adding phosphate;phosphoenolpyruvate-forming) | H(+) + oxaloacetate + phosphate ⇌ CO(2) + H2O + phosphoenolpyruvate | intracellular | 4.1.1.31 | W7S_15990 or W7S_24470 | -
MNXR4383_i: ATP:oxaloacetate carboxy-lyase (transphosphorylating;phosphoenolpyruvate-forming) | CO(2) + ADP + phosphoenolpyruvate ⇌ ATP + oxaloacetate | intracellular | 4.1.1.49 | W7S_15990 or W7S_24470 | -
MNXR32641_i: L-Aspartate:2-oxoglutarate aminotransferase | oxaloacetate + L-glutamate ⇌ 2-oxoglutarate + L-aspartate(1-) | intracellular | 2.6.1.1 | W7S_23695 | -
MNXR32635_i: L-Alanine:2-oxoglutarate aminotransferase | pyruvate + L-glutamate ⇌ 2-oxoglutarate + L-alanine zwitterion | intracellular | 2.6.1.2 | W7S_23695 or W7S_17500 | -
MNXR4389_i: ATP:pyruvate,phosphate phosphotransferase | pyruvate + ATP + phosphate ⇌ H(+) + diphosphate(3-) + AMP + phosphoenolpyruvate | intracellular | 2.7.9.1 | W7S_05670 or W7S_08600 | -
MNXR39683_i: D-Fructose-1,6-bisphosphate 1-phosphohydrolase | H2O + D-fructofuranose 1,6-bisphosphate(4-) ⇌ beta-D-fructofuranose 6-phosphate(2-) + phosphate | intracellular | 3.1.3.11 | W7S_05515 or W7S_18395 | -
MNXR2186_i: Sedoheptulose 1,7-bisphosphate D-glyceraldehyde-3-phosphate-lyase | D-erythrose 4-phosphate(2-) + glycerone phosphate ⇌ sedoheptulose 1,7-bisphosphate(4-) | intracellular | 4.1.2.-, 4.1.2.13 | W7S_23560 or W7S_25620 | -
MNXR4189_i: ATP:3-phospho-D-glycerate 1-phosphotransferase | 3-phosphonato-D-glyceroyl phosphate(4-) + ADP ⇌ 3-phospho-D-glycerate + ATP | intracellular | 2.7.2.3 | W7S_16005 | -

Genes: W7S_23560, W7S_25620, W7S_16010, W7S_16000, W7S_05515, W7S_18395, W7S_16005, W7S_06285, W7S_15950, W7S_07510, W7S_16120, W7S_23695, W7S_17500, W7S_15990, W7S_24470, W7S_05670, W7S_08600, W7S_06290, W7S_09300